Porphyrin and chlorophyll metabolism in an organism or community that the file does not name
Subsystem of bin22.fa_assembly.RAST.mdl (vicru93/Community-scale-metabolic-modelling-in-AD), a genome-scale metabolic model of an organism or community that the file does not name. It holds 26 reactions and 13 genes.
The model file names no subsystems; reactions are grouped by the subsystem or pathway that their identifiers have in BiGG, VMH, KEGG or MetaCyc, so a group may be only a fragment of its pathway.

1. ATP:cob(I)yrinic acid-a,c-diamide Cobeta-adenosyltransferase, EC 2.5.1.17
   ATP + H+ + Cob(I)yrinate diamide -> Triphosphate + Adenosyl cobyrinate diamide  (cytosol)
   Genes: bin22.fa_assembly.RAST.CDS.865

2. [c0], EC 2.5.1.17
   2 ATP + Reduced-Flavoproteins + 2 Cbi(II) <-> 3 H+ + 2 Triphosphate + 2 Adenosyl cobinamide + Oxidized-Flavoproteins  (cytosol)
   Genes: bin22.fa_assembly.RAST.CDS.865

3. ATP:cob(I)alamin Co-beta-adenosyltransferase, EC 2.5.1.17
   ATP + Cbl <-> Calomide + Triphosphate  (cytosol)
   Genes: bin22.fa_assembly.RAST.CDS.865

4. Adenosyl cobinamide kinase, EC 2.7.1.156
   ATP + Adenosyl cobinamide -> Adenosyl cobinamide phosphate + ADP + H+  (cytosol)

5. Adenosyl cobinamide phosphate guanyltransferase, EC 2.7.7.62
   GTP + Adenosyl cobinamide phosphate -> Adenosylcobinamide-GDP + PPi + H+  (cytosol)

6. Adenosylcobalamin 5'-phosphate synthase, EC 2.7.8.26
   alpha-Ribazole + Adenosylcobinamide-GDP -> H+ + GMP + Calomide  (cytosol)

7. adenosylcobyric acid synthase (glutamine-hydrolysing), EC 6.3.5.10
   4 H2O + 4 ATP + 4 L-Glutamine + Adenosyl cobyrinate diamide -> 4 ADP + 4 Phosphate + 4 L-Glutamate + 4 H+ + Adenosylcobyric acid  (cytosol)
   Genes: bin22.fa_assembly.RAST.CDS.2043_mRNA and bin22.fa_assembly.RAST.CDS.2043

8. S-Adenosyl-L-methionine:1-precorrin-6Y C5,15-methyltransferase (C-12-decarboxylating), EC 2.1.1.132
   2 S-Adenosyl-L-methionine + Precorrin 6B -> CO2 + 2 S-Adenosyl-homocysteine + 2 H+ + Precorrin 8  (cytosol)
   Genes: bin22.fa_assembly.RAST.CDS.2045 or bin22.fa_assembly.RAST.CDS.2045

9. S-adenosyl-L-methionine:cobalt-precorrin-5B (C1)-methyltransferase, EC 2.1.1.195
   S-Adenosyl-L-methionine + Cobalt-precorrin 5B <-> S-Adenosyl-homocysteine + H+ + Cobalt-precorrin 6  (cytosol)
   Genes: bin22.fa_assembly.RAST.CDS.2046 and bin22.fa_assembly.RAST.CDS.2046_mRNA

10. rxn07588, EC 2.1.1.-, 2.1.1.132
   S-Adenosyl-L-methionine + Cobalt-precorrin 6B <-> S-Adenosyl-homocysteine + H+ + Cobalt-precorrin 7  (cytosol)
   Genes: bin22.fa_assembly.RAST.CDS.2045

11. ATP:cobinamide Cobeta-adenosyltransferase, EC 2.5.1.17
   ATP + H+ + Cobinamide -> Triphosphate + Adenosyl cobinamide  (cytosol)
   Genes: bin22.fa_assembly.RAST.CDS.865 or bin22.fa_assembly.RAST.CDS.865

12. cobyrinate:L-glutamine amido-ligase (ADP-forming), EC 6.3.5.11
   2 H2O + 2 ATP + 2 L-Glutamine + Cobyrinate -> 2 ADP + 2 Phosphate + 2 L-Glutamate + 2 H+ + Cob(II)yrinate diamide  (cytosol)
   Genes: bin22.fa_assembly.RAST.CDS.2044_mRNA and bin22.fa_assembly.RAST.CDS.2044

13. Fe(II):oxygen oxidoreductase, EC 1.16.3.1
   O2 + 4 H+ + 4 Fe2+ -> 2 H2O + 4 fe3  (cytosol)
   Genes: bin22.fa_assembly.RAST.CDS.896 and bin22.fa_assembly.RAST.CDS.896_mRNA

14. rxn05121
   hemeO <-> hemeA  (cytosol)
   Genes: bin22.fa_assembly.RAST.CDS.1518_mRNA and bin22.fa_assembly.RAST.CDS.1518

15. 5-aminolevulinate hydro-lyase (adding 5-aminolevulinate and cyclizing; porphobilinogen-forming), EC 4.2.1.24
   2 5-Aminolevulinate -> 2 H2O + H+ + Porphobilinogen  (cytosol)

16. porphobilinogen:(4-[2-carboxyethyl]-3-[carboxymethyl]pyrrol-2-yl)methyltransferase (hydrolysing), EC 4.3.1.8, 2.5.1.61
   4 Porphobilinogen + H2O -> Hydroxymethylbilane + 4 NH3  (cytosol)

17. Hydroxymethylbilane hydro-lyase(cyclizing), EC 4.2.1.75
   Hydroxymethylbilane -> UroporphyrinogenIII + H2O  (cytosol)

18. S-Adenosyl-L-methionine:uroporphyrin-III C-methyltransferase, EC 2.1.1.107
   2 S-Adenosyl-L-methionine + UroporphyrinogenIII -> 2 S-Adenosyl-homocysteine + H+ + Precorrin 2  (cytosol)

19. S-Adenosyl-L-methionine:uroporphyrin-III C-methyltransferase, EC 1.3.1.76
   Precorrin 2 + NAD -> NADH + 2 H+ + Sirohydrochlorin  (cytosol)

20. sirohydrochlorin cobalt-lyase, EC 4.99.1.3
   Co2+ + Sirohydrochlorin <-> 2 H+ + Cobalt-precorrin 2  (cytosol)
   Genes: bin22.fa_assembly.RAST.CDS.2280

21. S-Adenosyl-L-methionine:uroporphyrin-III C-methyltransferase, EC 4.99.1.4
   Sirohydrochlorin + Fe2+ -> 2 H+ + Siroheme  (cytosol)

22. Uroporphyrinogen-III carboxy-lyase, EC 4.1.1.37
   4 H+ + UroporphyrinogenIII -> 4 CO2 + CoproporphyrinogenIII  (cytosol)

23. coproporphyrinogen-III:S-adenosyl-L-methionine oxidoreductase(decarboxylating), EC 1.3.98.3, 1.3.99.22
   CoproporphyrinogenIII + 2 S-Adenosyl-L-methionine -> 2 CO2 + 2 L-Methionine + ProtoporphyrinogenIX + 2 5'-Deoxyadenosine  (cytosol)

24. Nicotinate-nucleotide:dimethylbenzimidazole phospho-D-ribosyltransferase, EC 2.4.2.21
   Nicotinate ribonucleotide + Dimethylbenzimidazole -> H+ + Niacin + alpha-Ribazole 5'-phosphate  (cytosol)

25. alpha-ribazole 5-phosphate phosphatase, EC 3.1.3.73
   alpha-Ribazole 5'-phosphate + H2O -> alpha-Ribazole + Phosphate  (cytosol)

26. protoheme ferro-lyase (protoporphyrin-forming), EC 4.99.1.1
   Protoporphyrin + Fe2+ -> Heme + 2 H+  (cytosol)